Reactions with no subsystem in an organism or community that the file does not name (part 3 of 5)
Subsystem of model_updatedBiggDatabase (BioSystemsUM/bit-analysis), a genome-scale metabolic model of an organism or community that the file does not name. It holds 735 reactions and 325 genes.

293. 2pg c⇌3pg c, EC 5.4.2.1, 5.4.2.12, 5.4.2.11
   2pg c D-Glycerate 2-phosphate <-> 3pg c 3-Phospho-D-glycerate  (cytosol)
   Genes: WP_011226119 or WP_014621066

294. 3pg c+nad c→3php c+h c+nadh c, EC 1.1.1.95
   nad c Nicotinamide adenine dinucleotide + 3pg c 3-Phospho-D-glycerate -> h c H+ + nadh c Nicotinamide adenine dinucleotide - reduced + 3php c 3-Phosphohydroxypyruvate  (cytosol)
   Genes: WP_014621846

295. 3php c+atp c→adp c+h c+pser L c
   3php c 3-Phosphohydroxypyruvate + atp c ATP C10H12N5O13P3 -> pser L c O-Phospho-L-serine + adp c ADP C10H12N5O10P2 + h c H+  (cytosol)
   Genes: WP_014621795

296. 2.0ala D c+atp c⇌adp c+alaala c+h c+pi c, EC 6.3.2.4
   2 ala D c D-Alanine + atp c ATP C10H12N5O13P3 <-> pi c Phosphate + adp c ADP C10H12N5O10P2 + h c H+ + alaala c D-Alanyl-D-alanine  (cytosol)
   Genes: WP_014621882

297. alaala c+atp c+uAgl c→adp c+pi c+uAgla c, EC 6.3.2.10
   alaala c D-Alanyl-D-alanine + uAgl c UDP-N-acetylmuramoyl-L-alanyl-D-glutamyl-L-lysine + atp c ATP C10H12N5O13P3 -> pi c Phosphate + adp c ADP C10H12N5O10P2 + uAgla c UDP-N-acetylmuramoyl-L-alanyl-D-glutamyl-L-lysyl-D-alanyl-D-alanine  (cytosol)
   Genes: WP_014608619

298. 0.114pi c+0.42290570619212methedec e+0.0066774585188212mtACP e+0.089842169162313mtdACP e+0.18545123431814mhdACP e+0.017503035208414mpACP e+0.079724807770115mhdACP e+0.057668959935216mhdACP e+0.010724403075716mpACP e+0.036220153783917mhdACP e+0.012950222582hedACP e+0.00202347227843myrsACP e+0.0447187373533octACP e+0.0335896398219vegACP e→0.114ACP c+act c
   0.114 pi c Phosphate [cytosol] + 0.057669 16mhdACP e 16-methyl-hexa-decanoyl-ACP [extracellular space] + 0.422906 12methedec e 12methedecACP c [extracellular space] + 0.185451 14mhdACP e 14-methyl-hexa-decanoyl-ACP [extracellular space] + 0.00667746 12mtACP e 12-methyl-tridecanoyl-ACP [extracellular space] + 0.0129502 hedACP e Hexadecanoyl-acp [extracellular space] + 0.0335896 vegACP e Veganoyl-ACP [extracellular space] + 0.00202347 myrsACP e Myristoyl-ACP (n-C14:0ACP) [extracellular space] + 0.0107244 16mpACP e 16-methyl-pentadecanoyl-ACP [extracellular space] + 0.0797248 15mhdACP e 15-methyl-hexa-decanoyl-ACP [extracellular space] + 0.017503 14mpACP e 14-methyl-pentadecanoyl-ACP [extracellular space] + 0.0898422 13mtdACP e 13-methyl-tetra-decanoyl-ACP [extracellular space] + 0.0362202 17mhdACP e 17-methyl-hexa-decanoyl-ACP [extracellular space] + 0.0447187 octACP e Octodecanoyl-ACP [extracellular space] -> 0.114 ACP c Acyl carrier protein [cytosol] + act c Average acetyl-PO4- molecule [cytosol]

299. h2o c+thrp c⇌pi c+thr L c
   h2o c H2O H2O + thrp c L-Threonine O-3-phosphate <-> pi c Phosphate + thr L c L-Threonine  (cytosol)
   Genes: WP_002946881

300. pi c+xtsn c⇌r1p c+xan c, EC 2.4.2.1
   pi c Phosphate + xtsn c Xanthosine <-> r1p c Alpha-D-Ribose 1-phosphate + xan c Xanthine  (cytosol)
   Genes: WP_014621642

301. pi c+rnam c⇌h c+ncam c+r1p c, EC 2.4.2.1
   pi c Phosphate + rnam c N Ribosylnicotinamide C11H15N2O5 <-> ncam c Nicotinamide + h c H+ + r1p c Alpha-D-Ribose 1-phosphate  (cytosol)
   Genes: WP_011681179

302. 1pyr5c c+h c+nadh c→nad c+pro L c
   h c H+ + nadh c Nicotinamide adenine dinucleotide - reduced + 1pyr5c c 1-Pyrroline-5-carboxylate -> pro L c L-Proline + nad c Nicotinamide adenine dinucleotide  (cytosol)
   Genes: WP_011226616

303. histd c+nad c→h c+nadh c+htdol L c
   histd c L-Histidinol + nad c Nicotinamide adenine dinucleotide -> h c H+ + nadh c Nicotinamide adenine dinucleotide - reduced + htdol L c L-Histidinal  (cytosol)
   Genes: WP_014621712

304. 2.0h c+h2o c+urea c⇌co2 c+2.0nh4 c, EC 3.5.1.5
   2 h c H+ + urea c Urea CH4N2O + h2o c H2O H2O <-> co2 c CO2 CO2 + 2 nh4 c Ammonium  (cytosol)

305. h2o c+iad c⇌nh4 c+ind3ac c, EC 3.5.1.4
   iad_c_Indole 3 acetamide C10H10N2O + h2o c H2O H2O <-> ind3ac c Indole 3 acetate C10H8NO2 + nh4 c Ammonium  (cytosol)
   Genes: WP_011680824

306. h2o c+4gudbd c⇌nh4 c+4gudbutn c, EC 3.5.1.4
   4gudbd_c_4 Guanidinobutanamide C5H13N4O + h2o c H2O H2O <-> 4gudbutn_c_4 Guanidinobutanoate C5H11N3O2 + nh4 c Ammonium  (cytosol)
   Genes: WP_011680824

307. atp c+glu L c+nh4 c→adp c+gln L c+h c+pi c, EC 6.3.1.2
   glu L c L-Glutamate + atp c ATP C10H12N5O13P3 + nh4 c Ammonium -> pi c Phosphate + adp c ADP C10H12N5O10P2 + h c H+ + gln L c L-Glutamine  (cytosol)
   Genes: WP_011681641

308. atp c+gln L c+h2o c+asptrnaasn c→adp c+asntrna c+glu L c+h c+pi c
   asptrnaasn c L-Aspartyl-tRNA(Asn) + atp c ATP C10H12N5O13P3 + h2o c H2O H2O + gln L c L-Glutamine -> asntrna c L-Asparaginyl-tRNA(Asn) + pi c Phosphate + adp c ADP C10H12N5O10P2 + h c H+ + glu L c L-Glutamate  (cytosol)

309. glu L c+pser L c→pi c+nacg c
   pser L c O-Phospho-L-serine + glu L c L-Glutamate -> pi c Phosphate + nacg c N-(1-amino-1-carboxy-2-ethyl)-glutamic acid  (cytosol)
   Genes: WP_014621180 or WP_011225850

310. 0.114pi c+acACP MRSA c→0.114ACP c+act c
   0.114 pi c Phosphate + acACP MRSA c Average acyl ACP molecule -> 0.114 ACP c Acyl carrier protein + act c Average acetyl-PO4- molecule  (cytosol)
   Genes: WP_011680588

311. cbp c+orn L c⇌citr L c+h c+pi c, EC 2.1.3.3
   orn__L_c_L Ornithine C5H13N2O2 + cbp c Carbamoyl phosphate <-> pi c Phosphate + h c H+ + citr L c L-Citrulline  (cytosol)
   Genes: WP_014621346

312. asp L c+atp c+citr L c→amp c+argsuc c+h c+ppi c, EC 6.3.4.5
   citr L c L-Citrulline + asp L c L-Aspartate + atp c ATP C10H12N5O13P3 -> amp c AMP C10H12N5O7P + argsuc c N(omega)-(L-Arginino)succinate + h c H+ + ppi c Diphosphate  (cytosol)
   Genes: WP_002953531

313. argsuc c⇌arg L c+fum c, EC 4.3.2.1
   argsuc c N(omega)-(L-Arginino)succinate <-> arg L c L-Arginine + fum c Fumarate  (cytosol)
   Genes: WP_002953530

314. arg L c+atp c+trnaarg c→amp c+argtrna c+ppi c, EC 6.1.1.19
   trnaarg c TRNA(Arg) + arg L c L-Arginine + atp c ATP C10H12N5O13P3 -> amp c AMP C10H12N5O7P + argtrna c L-Arginyl-tRNA(Arg) + ppi c Diphosphate  (cytosol)
   Genes: WP_014621010

315. dcamp c⇌amp c+fum c, EC 4.3.2.2
   dcamp c N6-(1,2-Dicarboxyethyl)-AMP <-> amp c AMP C10H12N5O7P + fum c Fumarate  (cytosol)
   Genes: WP_002948159

316. 25aics c⇌aicar c+fum c, EC 4.3.2.2
   25aics c (S)-2-[5-Amino-1-(5-phospho-D-ribosyl)imidazole-4-carboxamido]succinate <-> aicar c 5-Amino-1-(5-Phospho-D-ribosyl)imidazole-4-carboxamide + fum c Fumarate  (cytosol)
   Genes: WP_002948159

317. 10fthf c+aicar c⇌fprica c+thf c, EC 2.1.2.3
   aicar c 5-Amino-1-(5-Phospho-D-ribosyl)imidazole-4-carboxamide + 10fthf c 10-Formyltetrahydrofolate <-> thf c 5,6,7,8-Tetrahydrofolate + fprica c 5-Formamido-1-(5-phospho-D-ribosyl)imidazole-4-carboxamide  (cytosol)
   Genes: WP_011680593

318. h2o c+imp c⇌fprica c, EC 3.5.4.10, 2.1.2.3
   imp c IMP C10H11N4O8P + h2o c H2O H2O <-> fprica c 5-Formamido-1-(5-phospho-D-ribosyl)imidazole-4-carboxamide  (cytosol)
   Genes: WP_011680593

319. ser L c+thf c⇌gly c+h2o c+mlthf c, EC 2.1.2.1
   thf c 5,6,7,8-Tetrahydrofolate + ser L c L-Serine <-> gly c Glycine + mlthf c 5,10-Methylenetetrahydrofolate + h2o c H2O H2O  (cytosol)
   Genes: WP_014621428 or WP_014621426

320. h2o c+gly cys c⇌cys L c+gly c
   h2o c H2O H2O + gly cys c Gly-Cys <-> gly c Glycine + cys L c L-Cysteine  (cytosol)
   Genes: WP_014621953

321. cys L c+sufse c→ala L c+sufsesh c
   sufse c SufSE sulfur acceptor complex + cys L c L-Cysteine -> ala L c L-Alanine + sufsesh c SufSE with bound sulfur  (cytosol)

322. h2o c+ala leu c⇌ala L c+leu L c
   ala leu c Ala-Leu + h2o c H2O H2O <-> leu L c L-Leucine + ala L c L-Alanine  (cytosol)
   Genes: WP_014621953

323. ala L c+atp c+trnaala c→alatrna c+amp c+ppi c, EC 6.1.1.7
   trnaala c TRNA(Ala) + ala L c L-Alanine + atp c ATP C10H12N5O13P3 -> amp c AMP C10H12N5O7P + alatrna c L-Alanyl-tRNA(Ala) + ppi c Diphosphate  (cytosol)
   Genes: WP_002949898

324. ala L c⇌ala D c, EC 5.1.1.1
   ala L c L-Alanine <-> ala D c D-Alanine  (cytosol)
   Genes: WP_014621948

325. ala L c+atp c+uamr c→adp c+h c+pi c+uama c, EC 6.3.2.8
   uamr c UDP-N-acetylmuramate + ala L c L-Alanine + atp c ATP C10H12N5O13P3 -> pi c Phosphate + adp c ADP C10H12N5O10P2 + h c H+ + uama c UDP-N-acetylmuramoyl-L-alanine  (cytosol)
   Genes: WP_014607936

326. h c+malACP c+octACP c→ACP c+co2 c+3ovegACP c
   h c H+ + malACP c Malonyl-[acyl-carrier protein] + octACP c Octodecanoyl-ACP -> co2 c CO2 CO2 + ACP c Acyl carrier protein + 3ovegACP c 3-Oxo-veganoyl-ACP  (cytosol)

327. h c+malACP c+malmeACP c→ACP c+co2 c+skgmeACP c
   h c H+ + malACP c Malonyl-[acyl-carrier protein] + malmeACP c Malonyl-ACP methyl ester -> co2 c CO2 CO2 + ACP c Acyl carrier protein + skgmeACP c 3-Ketoglutaryl-ACP methyl ester  (cytosol)

328. h c+nadph c+aaacp c→nadp c+3hbacp c
   h c H+ + nadph c Nicotinamide adenine dinucleotide phosphate - reduced + aaacp c Acetoacetyl acyl carrier protein -> nadp c Nicotinamide adenine dinucleotide phosphate + 3hbacp c 3R 3 Hydroxybutanoyl acyl carrier protein  (cytosol)
   Genes: WP_002949780

329. 3hbacp c→h2o c+2beacp c
   3hbacp c 3R 3 Hydroxybutanoyl acyl carrier protein -> 2beacp c But 2 enoyl acyl carrier protein + h2o c H2O H2O  (cytosol)
   Genes: WP_002885470

330. 4ppcys c+h c→co2 c+pan4p c, EC 4.1.1.36
   h c H+ + 4ppcys c N-((R)-4-Phosphopantothenoyl)-L-cysteine -> pan4p c Pantetheine 4'-phosphate + co2 c CO2 CO2  (cytosol)
   Genes: WP_014608202

331. h c+malACP c+9mdACP c→ACP c+co2 c+11m3odACP c
   h c H+ + 9mdACP c 9-methyl-decanoyl-ACP + malACP c Malonyl-[acyl-carrier protein] -> co2 c CO2 CO2 + ACP c Acyl carrier protein + 11m3odACP c 11-methyl-3-oxo-dodecanoyl-ACP  (cytosol)

332. h c+malACP c+7moACP c→ACP c+co2 c+9m3odACP c
   h c H+ + malACP c Malonyl-[acyl-carrier protein] + 7moACP c 7-methyl-octanoyl-ACP -> co2 c CO2 CO2 + ACP c Acyl carrier protein + 9m3odACP c 9-methyl-3-oxo-decanoyl-ACP  (cytosol)

333. 3mob c+h c+nadh c⇌nad c+2h3mb c
   h c H+ + nadh c Nicotinamide adenine dinucleotide - reduced + 3mob c 3-Methyl-2-oxobutanoate <-> 2h3mb c 2 hydroxy 3 methyl butanoate + nad c Nicotinamide adenine dinucleotide  (cytosol)
   Genes: WP_014621038

334. atp c+nad c→adp c+h c+nadp c, EC 2.7.1.23
   nad c Nicotinamide adenine dinucleotide + atp c ATP C10H12N5O13P3 -> adp c ADP C10H12N5O10P2 + h c H+ + nadp c Nicotinamide adenine dinucleotide phosphate  (cytosol)
   Genes: WP_041829076

335. 2dhp c+h c+nadph c→nadp c+pant R c, EC 1.1.1.169
   h c H+ + nadph c Nicotinamide adenine dinucleotide phosphate - reduced + 2dhp c 2-Dehydropantoate -> nadp c Nicotinamide adenine dinucleotide phosphate + pant R c (R)-Pantoate  (cytosol)
   Genes: WP_014621038

336. h c+nadph c+ribflv c→nadp c+ribflvRD c, EC 1.5.1.30, 1.5.1.41
   h c H+ + nadph c Nicotinamide adenine dinucleotide phosphate - reduced + ribflv c Riboflavin C17H20N4O6 -> nadp c Nicotinamide adenine dinucleotide phosphate + ribflvRD c Reduced riboflavin C17H22N4O6  (cytosol)
   Genes: WP_011681198

337. cbp c+orn c⇌citr L c+h c+pi c, EC 2.1.3.3
   orn c Ornithine + cbp c Carbamoyl phosphate <-> pi c Phosphate + h c H+ + citr L c L-Citrulline  (cytosol)
   Genes: WP_014621346

338. ddcaACP c+h c+malACP c→3omrsACP c+ACP c+co2 c, EC 2.3.1.86
   h c H+ + malACP c Malonyl-[acyl-carrier protein] + ddcaACP c Dodecanoyl-ACP (n-C12:0ACP) -> co2 c CO2 CO2 + ACP c Acyl carrier protein + 3omrsACP c 3-Oxotetradecanoyl-[acyl-carrier protein]  (cytosol)
   Genes: WP_011680782

339. h c+malACP c+8mcACP c→ACP c+co2 c+10m3ouACP c
   h c H+ + malACP c Malonyl-[acyl-carrier protein] + 8mcACP c 8-methyl-nonanoyl-ACP -> 10m3ouACP c 10-methyl-3-oxo-undecanoyl-ACP + co2 c CO2 CO2 + ACP c Acyl carrier protein  (cytosol)

340. etoh c+nad c⇌acald c+h c+nadh c, EC 1.1.1.71, 1.1.1.1
   etoh c Ethanol + nad c Nicotinamide adenine dinucleotide <-> acald c Acetaldehyde + h c H+ + nadh c Nicotinamide adenine dinucleotide - reduced  (cytosol)
   Genes: WP_011681096

341. acald c+h c+nadh c⇌etoh c+nad c, EC 1.1.1.71, 1.1.1.1
   acald c Acetaldehyde + h c H+ + nadh c Nicotinamide adenine dinucleotide - reduced <-> etoh c Ethanol + nad c Nicotinamide adenine dinucleotide  (cytosol)
   Genes: WP_011681096

342. h2o c+nad c⇌amp c+nmn c
   nad c Nicotinamide adenine dinucleotide + h2o c H2O H2O <-> amp c AMP C10H12N5O7P + nmn c NMN C11H14N2O8P  (cytosol)
   Genes: WP_024703971

343. h2o c+nmn c→pi c+rnam c, EC 3.1.3.5
   nmn c NMN C11H14N2O8P + h2o c H2O H2O -> pi c Phosphate + rnam c N Ribosylnicotinamide C11H15N2O5  (cytosol)
   Genes: WP_082321149

344. adn c+pi c⇌ade c+r1p c, EC 2.4.2.1
   pi c Phosphate + adn c Adenosine <-> ade c Adenine + r1p c Alpha-D-Ribose 1-phosphate  (cytosol)
   Genes: WP_014621642 or WP_011681179

345. ade c+prpp c→amp c+ppi c, EC 2.4.2.7, 2.4.2.8
   ade c Adenine + prpp c 5-Phospho-alpha-D-ribose 1-diphosphate -> amp c AMP C10H12N5O7P + ppi c Diphosphate  (cytosol)
   Genes: WP_002947203

346. r1p c⇌r5p c, EC 5.4.2.7, 5.4.2.2
   r1p c Alpha-D-Ribose 1-phosphate <-> r5p c Alpha-D-Ribose 5-phosphate  (cytosol)
   Genes: WP_014727445

347. r5p c⇌ru5p D c, EC 5.3.1.6
   r5p c Alpha-D-Ribose 5-phosphate <-> ru5p D c D-Ribulose 5-phosphate  (cytosol)
   Genes: WP_002950867

348. ru5p D c⇌xu5p D c, EC 5.1.3.1
   ru5p D c D-Ribulose 5-phosphate <-> xu5p D c D-Xylulose 5-phosphate  (cytosol)
   Genes: WP_002946609

349. ru5p L c⇌xu5p D c, EC 5.1.3.4
   ru5p L c L-Ribulose 5-phosphate <-> xu5p D c D-Xylulose 5-phosphate  (cytosol)
   Genes: WP_002946609

350. atp c+glu L c+thf c⇌adp c+h c+pi c+thfglu c, EC 6.3.2.17
   glu L c L-Glutamate + thf c 5,6,7,8-Tetrahydrofolate + atp c ATP C10H12N5O13P3 <-> pi c Phosphate + adp c ADP C10H12N5O10P2 + h c H+ + thfglu c Tetrahydrofolyl Glu 2 C24H27N8O9  (cytosol)
   Genes: WP_014621855 or WP_014608016

351. 26dap M c+h c→co2 c+lys L c, EC 4.1.1.20
   h c H+ + 26dap M c Meso-2,6-Diaminoheptanedioate -> co2 c CO2 CO2 + lys L c L-Lysine  (cytosol)
   Genes: WP_014621132

352. atp c+lys L c+uamag c→adp c+h c+pi c+uGgl c, EC 6.3.2.7
   lys L c L-Lysine + atp c ATP C10H12N5O13P3 + uamag c UDP-N-acetylmuramoyl-L-alanyl-D-glutamate -> pi c Phosphate + adp c ADP C10H12N5O10P2 + h c H+ + uGgl c UDP-N-acetylmuramoyl-L-alanyl-gamma-D-glutamyl-L-lysine  (cytosol)
   Genes: WP_014621170

353. 3.0h c+malACP c+2.0nadph c+behenACP c→ACP c+co2 c+h2o c+2.0nadp c+lgnACP c
   3 h c H+ + 2 nadph c Nicotinamide adenine dinucleotide phosphate - reduced + malACP c Malonyl-[acyl-carrier protein] + behenACP c Docosanoyl-ACP (n-C22:0) -> co2 c CO2 CO2 + ACP c Acyl carrier protein + 2 nadp c Nicotinamide adenine dinucleotide phosphate + h2o c H2O H2O + lgnACP c Tetracosanoyl-ACP (n-C24:0)  (cytosol)

354. h c+malACP c+6mhACP c→ACP c+co2 c+8m3oxACP c
   6mhACP c 6-methyl-heptanoyl-ACP + h c H+ + malACP c Malonyl-[acyl-carrier protein] -> co2 c CO2 CO2 + ACP c Acyl carrier protein + 8m3oxACP c 8-methyl-3-oxo-nonanoyl-ACP  (cytosol)

355. 2.0h c+2.0nadh c+o2 c⇌2.0h2o c+2.0nad c
   2 h c H+ + 2 nadh c Nicotinamide adenine dinucleotide - reduced + o2 c O2 O2 -> 2 nad c Nicotinamide adenine dinucleotide + 2 h2o c H2O H2O  (cytosol)
   Genes: WP_011681305 Closed in the default model.

356. gcald c+h2o c+nad c→glyclt c+2.0h c+nadh c, EC 1.2.1.21
   gcald c Glycolaldehyde + nad c Nicotinamide adenine dinucleotide + h2o c H2O H2O -> 2 h c H+ + nadh c Nicotinamide adenine dinucleotide - reduced + glyclt c Glycolate C2H3O3  (cytosol)
   Genes: WP_002951091

357. h c+mercppyr c+nadh c⇌nad c+mercplac c, EC 1.1.1.27
   h c H+ + nadh c Nicotinamide adenine dinucleotide - reduced + mercppyr c Mercaptopyruvate <-> mercplac c 3-Mercaptolactate + nad c Nicotinamide adenine dinucleotide  (cytosol)
   Genes: WP_014621369 or WP_014621732

358. mal L c+nad c⇌h c+nadh c+oaa c, EC 1.1.1.299, 1.1.1.37
   nad c Nicotinamide adenine dinucleotide + mal L c L-Malate <-> h c H+ + nadh c Nicotinamide adenine dinucleotide - reduced + oaa c Oxaloacetate  (cytosol)
   Genes: WP_014621369 or WP_014621732

359. h c+nadph c+17m3ohdACP c→nadp c+17m3hdACP c
   h c H+ + nadph c Nicotinamide adenine dinucleotide phosphate - reduced + 17m3ohdACP c 17-methyl-3-oxo-hexa-decanoyl-ACP -> nadp c Nicotinamide adenine dinucleotide phosphate + 17m3hdACP c 17-methyl-3-hydroxy-hexa-decanoyl-ACP  (cytosol)
   Genes: WP_002949780

360. 17m3hdACP c→h2o c+17mthdeACP c
   17m3hdACP c 17-methyl-3-hydroxy-hexa-decanoyl-ACP -> 17mthdeACP c 17-methyl-trans-hexa-dec-2-enoyl-ACP + h2o c H2O H2O  (cytosol)
   Genes: WP_002885470

361. h c+nadph c+3oxdeacp c→nadp c+3hdeacp c
   h c H+ + nadph c Nicotinamide adenine dinucleotide phosphate - reduced + 3oxdeacp c 3 Oxodecanoyl acyl carrier protein -> nadp c Nicotinamide adenine dinucleotide phosphate + 3hdeacp c 3R 3 Hydroxydecanoyl acyl carrier protein  (cytosol)
   Genes: WP_002949780

362. 3hdeacp c→h2o c+2tdeacp c
   3hdeacp c 3R 3 Hydroxydecanoyl acyl carrier protein -> h2o c H2O H2O + 2tdeacp c Trans Dec 2 enoyl acyl carrier protein  (cytosol)
   Genes: WP_002885470

363. h c+malACP c+3mehacp c→ACP c+co2 c+7me3oxoacp c
   h c H+ + 3mehacp c 5-methyl-hexanoyl-ACP + malACP c Malonyl-[acyl-carrier protein] -> co2 c CO2 CO2 + ACP c Acyl carrier protein + 7me3oxoacp c 7-methyl-3-oxo-octanoyl-ACP  (cytosol)

364. h c+malacp c+octacp c→co2 c+3oxdeacp c+acp c
   h c H+ + octacp c Octanoyl acyl carrier protein + malacp_c_Malonyl acyl carrier protein -> co2 c CO2 CO2 + 3oxdeacp c 3 Oxodecanoyl acyl carrier protein + acp c Acyl carrier Protein  (cytosol)
   Genes: WP_011680782

365. h c+hexACP c+malACP c→ACP c+co2 c+3oxocACP c
   h c H+ + malACP c Malonyl-[acyl-carrier protein] + hexACP c Hexanoyl-ACP (n-C6:0ACP) -> co2 c CO2 CO2 + 3oxocACP c 3-oxooctanoyl-acp + ACP c Acyl carrier protein  (cytosol)

366. h c+nadph c+3oxddacp c→nadp c+3hddacp c
   h c H+ + nadph c Nicotinamide adenine dinucleotide phosphate - reduced + 3oxddacp c 3 Oxododecanoyl acyl carrier protein -> nadp c Nicotinamide adenine dinucleotide phosphate + 3hddacp c 3 Hydroxydodecanoyl acyl carrier protein  (cytosol)
   Genes: WP_002949780

367. 3hddacp c→h2o c+2tddacp c
   3hddacp c 3 Hydroxydodecanoyl acyl carrier protein -> 2tddacp c Trans Dodec 2 enoyl acyl carrier protein + h2o c H2O H2O  (cytosol)
   Genes: WP_002885470

368. 4.0h c+sufbcd 4fe4s c→4fe4s c+sufbcd c
   4 h c H+ + sufbcd 4fe4s c SufBCD with bound [4Fe-4S] cluster -> 4fe4s c [4Fe-4S] iron-sulfur cluster + sufbcd c SufBCD scaffold complex  (cytosol)

369. 2fe1s c+atp c+h2o c+sufbcd c+sufsesh c→adp c+5.0h c+pi c+sufbcd 2fe2s c+sufse c
   2fe1s c [2Fe-1S] desulfurated iron-sulfur cluster + sufsesh c SufSE with bound sulfur + atp c ATP C10H12N5O13P3 + h2o c H2O H2O + sufbcd c SufBCD scaffold complex -> pi c Phosphate + adp c ADP C10H12N5O10P2 + 5 h c H+ + sufse c SufSE sulfur acceptor complex + sufbcd 2fe2s c SufBCD with bound [2Fe-2S] cluster  (cytosol)

370. h c+malACP c+11mdACP c→ACP c+co2 c+13m3otdACP c
   h c H+ + malACP c Malonyl-[acyl-carrier protein] + 11mdACP c 11-methyl-dodecanoyl-ACP -> co2 c CO2 CO2 + ACP c Acyl carrier protein + 13m3otdACP c 13-methyl-3-oxo-tetra-decanoyl-ACP  (cytosol)

371. lac L c+nad c⇌h c+nadh c+pyr c, EC 1.1.1.27
   nad c Nicotinamide adenine dinucleotide + lac L c L-Lactate <-> h c H+ + nadh c Nicotinamide adenine dinucleotide - reduced + pyr c Pyruvate  (cytosol)
   Genes: WP_014621369 or WP_014621732

372. 4.0h c+sufbcd 2fe2s c→2fe2s c+sufbcd c
   4 h c H+ + sufbcd 2fe2s c SufBCD with bound [2Fe-2S] cluster -> 2fe2s c [2Fe-2S] iron-sulfur cluster + sufbcd c SufBCD scaffold complex  (cytosol)

373. h c+h2o c+met L ala L c⇌ala L c+met L c
   h c H+ + met L ala L c Met L ala L C8H16N2O3S + h2o c H2O H2O <-> met L c L-Methionine + ala L c L-Alanine  (cytosol)
   Genes: WP_014621953

374. h2o c+ala gln c⇌ala L c+gln L c
   ala gln c Ala-Gln + h2o c H2O H2O <-> ala L c L-Alanine + gln L c L-Glutamine  (cytosol)
   Genes: WP_014621953

375. h2o c+ala L glu L c⇌ala L c+glu L c
   h2o c H2O H2O + ala L glu L c Ala L glu L C8H13N2O5 <-> glu L c L-Glutamate + ala L c L-Alanine  (cytosol)
   Genes: WP_014621953

376. h2o c+ala L thr L c⇌ala L c+thr L c
   ala L thr L c Ala-L-Thr-L + h2o c H2O H2O <-> thr L c L-Threonine + ala L c L-Alanine  (cytosol)
   Genes: WP_014621953

377. akg c+ala L c⇌glu L c+pyr c, EC 2.6.1.2
   akg c 2-Oxoglutarate + ala L c L-Alanine <-> glu L c L-Glutamate + pyr c Pyruvate  (cytosol)
   Genes: WP_011680586 or WP_014621460 or WP_011226456

378. akg c+val L c⇌3mob c+glu L c, EC 2.6.1.6, 2.6.1.42
   akg c 2-Oxoglutarate + val L c L-Valine <-> 3mob c 3-Methyl-2-oxobutanoate + glu L c L-Glutamate  (cytosol)
   Genes: WP_014621339

379. 3mob c+accoa c+h2o c→3c3hmp c+coa c+h c, EC 2.3.3.13
   accoa c Acetyl-CoA + 3mob c 3-Methyl-2-oxobutanoate + h2o c H2O H2O -> 3c3hmp c 3-Carboxy-3-hydroxy-4-methylpentanoate + h c H+ + coa c Coenzyme A  (cytosol)
   Genes: WP_014621700

380. 2ippm c+h2o c⇌3c3hmp c, EC 4.2.1.33
   2ippm c 2-Isopropylmaleate + h2o c H2O H2O <-> 3c3hmp c 3-Carboxy-3-hydroxy-4-methylpentanoate  (cytosol)
   Genes: WP_011226115 or WP_011681245

381. ctp c+h c+ptdoh MRSA c→pi c+cdpdag MRSA c
   ptdoh MRSA c Phosphatidic acid + h c H+ + ctp c CTP C9H12N3O14P3 -> pi c Phosphate + cdpdag MRSA c CDP-diacylglycerol  (cytosol)
   Genes: WP_014607913

382. glyc3p c+cdpdag MRSA c→cmp c+h c+pgp MRSA c
   glyc3p c Glycerol 3-phosphate + cdpdag MRSA c CDP-diacylglycerol -> h c H+ + pgp MRSA c 1-(3-sn-phosphatidyl)-sn-glycerol 3-phosphate (MRSA) + cmp c CMP C9H12N3O8P  (cytosol)
   Genes: WP_002947777

383. 2.0h c+malACP c+nadph c+ocdcaACP c→ACP c+co2 c+h2o c+nadp c+aracheACP c
   2 h c H+ + nadph c Nicotinamide adenine dinucleotide phosphate - reduced + malACP c Malonyl-[acyl-carrier protein] + ocdcaACP c Octadecanoyl-ACP (n-C18:0ACP) -> co2 c CO2 CO2 + ACP c Acyl carrier protein + nadp c Nicotinamide adenine dinucleotide phosphate + aracheACP c Cis-eicosa-11-enoyl-[acyl-carrier protein] (n-C20:1) + h2o c H2O H2O  (cytosol)

384. glyald c+h c+nadh c⇌glyc c+nad c, EC 1.1.1.72, 1.1.1.21
   h c H+ + nadh c Nicotinamide adenine dinucleotide - reduced + glyald c D-Glyceraldehyde <-> glyc c Glycerol + nad c Nicotinamide adenine dinucleotide  (cytosol)
   Genes: WP_011681096

385. 0.02pg LLA c⇌glyc c+0.01clpn LLA c
   0.02 pg LLA c Phospatidylglycerol Lactis specific <-> glyc c Glycerol + 0.01 clpn LLA c Cardiolipin lactis specific  (cytosol)
   Genes: WP_197535125

386. pg MRSA c⇌glyc c+clpn MRSA c
   pg MRSA c L-1-phosphatidyl-sn-glycerol (MRSA) <-> glyc c Glycerol + clpn MRSA c Cardiolipin (MRSA); bisphosphatidylglycerol  (cytosol)
   Genes: WP_197535125

387. dhor S c+nad c⇌h c+nadh c+orot c
   nad c Nicotinamide adenine dinucleotide + dhor S c (S)-Dihydroorotate -> h c H+ + nadh c Nicotinamide adenine dinucleotide - reduced + orot c Orotate C5H3N2O4  (cytosol) Closed in the default model.

388. h c+malACP c+14mhdACP c→ACP c+co2 c+16m3ohdACP c
   h c H+ + malACP c Malonyl-[acyl-carrier protein] + 14mhdACP c 14-methyl-hexa-decanoyl-ACP -> co2 c CO2 CO2 + ACP c Acyl carrier protein + 16m3ohdACP c 16-methyl-3-oxo-hexa-decanoyl-ACP  (cytosol)

389. 3.0h c+malACP c+2.0nadph c+palmACP c→ACP c+co2 c+h2o c+2.0nadp c+ocdcaACP c
   3 h c H+ + 2 nadph c Nicotinamide adenine dinucleotide phosphate - reduced + malACP c Malonyl-[acyl-carrier protein] + palmACP c Palmitoyl-ACP (n-C16:0ACP) -> co2 c CO2 CO2 + ACP c Acyl carrier protein + 2 nadp c Nicotinamide adenine dinucleotide phosphate + ocdcaACP c Octadecanoyl-ACP (n-C18:0ACP) + h2o c H2O H2O  (cytosol)

390. 3.0h c+malACP c+2.0nadph c+ocdcaACP c→ACP c+co2 c+h2o c+2.0nadp c+arachACP c
   3 h c H+ + 2 nadph c Nicotinamide adenine dinucleotide phosphate - reduced + malACP c Malonyl-[acyl-carrier protein] + ocdcaACP c Octadecanoyl-ACP (n-C18:0ACP) -> arachACP c Eicosanoyl-ACP (n-C20:0) + co2 c CO2 CO2 + ACP c Acyl carrier protein + 2 nadp c Nicotinamide adenine dinucleotide phosphate + h2o c H2O H2O  (cytosol)

391. 3.0h c+malACP c+2.0nadph c+arachACP c→ACP c+co2 c+h2o c+2.0nadp c+behenACP c
   arachACP c Eicosanoyl-ACP (n-C20:0) + 3 h c H+ + 2 nadph c Nicotinamide adenine dinucleotide phosphate - reduced + malACP c Malonyl-[acyl-carrier protein] -> co2 c CO2 CO2 + ACP c Acyl carrier protein + 2 nadp c Nicotinamide adenine dinucleotide phosphate + h2o c H2O H2O + behenACP c Docosanoyl-ACP (n-C22:0)  (cytosol)

392. acgam1p c+h c+utp c→ppi c+uacgam c, EC 2.7.7.23
   utp c UTP C9H11N2O15P3 + h c H+ + acgam1p c N-Acetyl-D-glucosamine 1-phosphate -> uacgam c UDP-N-acetyl-D-glucosamine + ppi c Diphosphate  (cytosol)
   Genes: WP_011680891

393. uacgam c+updpamaglaa c→h c+udp c+lip2 c
   updpamaglaa c Undecaprenyl-diphospho-N-acetylmuramoyl-L-alanyl-gamma-D-glutamyl-L-lysyl- D-alanyl-D-alanine + uacgam c UDP-N-acetyl-D-glucosamine -> h c H+ + lip2 c Ditrans,octacis-undecaprenyldiphospho-N-acetyl-(N-acetyl-beta-D-glucosaminyl)muramoyl-L-alanyl-gamma-D-glutamyl-L-lysyl-D-alanyl-D-alanine + udp c UDP C9H11N2O12P2  (cytosol)
   Genes: WP_002946385

394. h c+malACP c+12methedec c→ACP c+co2 c+14m3ohdACP c
   h c H+ + malACP c Malonyl-[acyl-carrier protein] + 12methedec c 12methedecACP c -> co2 c CO2 CO2 + ACP c Acyl carrier protein + 14m3ohdACP c 14-methyl-3-oxo-hexa-decanoyl-ACP  (cytosol)

395. h c+malACP c+isovACP c→ACP c+co2 c+5m3hhACP c
   h c H+ + malACP c Malonyl-[acyl-carrier protein] + isovACP c Isovaleryl-ACP -> co2 c CO2 CO2 + ACP c Acyl carrier protein + 5m3hhACP c 5-methyl-3-oxo-hexanoyl-ACP  (cytosol)

396. 2.0h c+mlthf c+nadph c→5mthf c+nadp c, EC 1.5.1.20
   2 h c H+ + nadph c Nicotinamide adenine dinucleotide phosphate - reduced + mlthf c 5,10-Methylenetetrahydrofolate -> nadp c Nicotinamide adenine dinucleotide phosphate + 5mthf c 5-Methyltetrahydrofolate  (cytosol)
   Genes: WP_014621437

397. 5mthf c+hcys L c→h c+met L c+thf c, EC 2.1.1.13
   hcys L c L-Homocysteine + 5mthf c 5-Methyltetrahydrofolate -> h c H+ + met L c L-Methionine + thf c 5,6,7,8-Tetrahydrofolate  (cytosol)
   Genes: WP_014621436

398. arab L c+h c+nadph c→nadp c+abt c, EC 1.1.1.2, 1.1.1.21
   h c H+ + nadph c Nicotinamide adenine dinucleotide phosphate - reduced + arab L c L-Arabinose -> abt c L Arabinitol C5H12O5 + nadp c Nicotinamide adenine dinucleotide phosphate  (cytosol)
   Genes: WP_002951320

399. h c+nadph c+16m3opACP c→nadp c+16m3hpACP c
   h c H+ + nadph c Nicotinamide adenine dinucleotide phosphate - reduced + 16m3opACP c 16-methyl-3-oxo-pentadecanoyl-ACP -> 16m3hpACP c 16-methyl-3-hydroxy-pentadecanoyl-ACP + nadp c Nicotinamide adenine dinucleotide phosphate  (cytosol)
   Genes: WP_002949780

400. 16m3hpACP c→h2o c+16mtp2eACP c
   16m3hpACP c 16-methyl-3-hydroxy-pentadecanoyl-ACP -> 16mtp2eACP c 16-methyl-trans-pentadec-2-enoyl-ACP NAD oxidoreductase A-specific + h2o c H2O H2O  (cytosol)
   Genes: WP_002885470

401. cph4 c+h c→cdg c+nh4 c, EC 4.3.99.3
   h c H+ + cph4 c 6-carboxy-5,6,7,8-tetrahydropterin -> cdg c 7-deaza-7-carboxyguanine + nh4 c Ammonium  (cytosol)
   Genes: WP_014621464

402. atp c+nh4 c+utp c→adp c+ctp c+2.0h c+pi c, EC 6.3.4.2
   utp c UTP C9H11N2O15P3 + atp c ATP C10H12N5O13P3 + nh4 c Ammonium -> pi c Phosphate + adp c ADP C10H12N5O10P2 + 2 h c H+ + ctp c CTP C9H12N3O14P3  (cytosol)
   Genes: WP_002949230

403. ctp c+mev R c→cdp c+h c+5pmev c, EC 2.7.1.36
   ctp c CTP C9H12N3O14P3 + mev R c R Mevalonate C6H11O4 -> h c H+ + 5pmev c R 5 Phosphomevalonate C6H10O7P + cdp c CDP C9H12N3O11P2  (cytosol)
   Genes: WP_014608097

404. atp c+5pmev c→adp c+5dpmev c, EC 2.7.4.2
   5pmev c R 5 Phosphomevalonate C6H10O7P + atp c ATP C10H12N5O13P3 -> adp c ADP C10H12N5O10P2 + 5dpmev c R 5 Diphosphomevalonate C6H10O10P2  (cytosol)
   Genes: WP_011680888

405. atp c+5dpmev c→adp c+co2 c+ipdp c+pi c, EC 4.1.1.33
   5dpmev c R 5 Diphosphomevalonate C6H10O10P2 + atp c ATP C10H12N5O13P3 -> pi c Phosphate + adp c ADP C10H12N5O10P2 + co2 c CO2 CO2 + ipdp c Isopentenyl diphosphate  (cytosol)
   Genes: WP_002947985

406. grdp c+ipdp c→frdp c+ppi c, EC 2.5.1.10
   grdp c Geranyl diphosphate + ipdp c Isopentenyl diphosphate -> ppi c Diphosphate + frdp c Farnesyl diphosphate  (cytosol)
   Genes: WP_011681253

407. frdp c+8.0ipdp c→8.0ppi c+udcpdp c, EC 2.5.1.31
   frdp c Farnesyl diphosphate + 8 ipdp c Isopentenyl diphosphate -> 8 ppi c Diphosphate + udcpdp c Undecaprenyl diphosphate  (cytosol)
   Genes: WP_002949314

408. h2o c+udcpdp c→h c+pi c+udcpp c
   udcpdp c Undecaprenyl diphosphate + h2o c H2O H2O -> pi c Phosphate + h c H+ + udcpp c Undecaprenyl phosphate  (cytosol)
   Genes: WP_014621086

409. butACP c+h c+malACP c→3ohexACP c+ACP c+co2 c, EC 2.3.1.86
   h c H+ + malACP c Malonyl-[acyl-carrier protein] + butACP c Butyryl-ACP (n-C4:0ACP) -> 3ohexACP c 3-Oxohexanoyl-[acyl-carrier protein] + co2 c CO2 CO2 + ACP c Acyl carrier protein  (cytosol)

410. dcaACP c+h c+malACP c→ACP c+co2 c+3oxddACP c
   h c H+ + malACP c Malonyl-[acyl-carrier protein] + dcaACP c Decanoyl-ACP (n-C10:0ACP) -> co2 c CO2 CO2 + ACP c Acyl carrier protein + 3oxddACP c 3-oxododecanoyl-acp  (cytosol)

411. atp c+gly c+pram c⇌adp c+gar c+h c+pi c, EC 6.3.4.13
   gly c Glycine + pram c 5-Phospho-beta-D-ribosylamine + atp c ATP C10H12N5O13P3 <-> pi c Phosphate + adp c ADP C10H12N5O10P2 + h c H+ + gar c N1-(5-Phospho-D-ribosyl)glycinamide  (cytosol)
   Genes: WP_011225269

412. ddcaACP c+2.0h c+malACP c+nadph c→ACP c+co2 c+h2o c+nadp c+tdeACP c
   2 h c H+ + nadph c Nicotinamide adenine dinucleotide phosphate - reduced + malACP c Malonyl-[acyl-carrier protein] + ddcaACP c Dodecanoyl-ACP (n-C12:0ACP) -> co2 c CO2 CO2 + ACP c Acyl carrier protein + nadp c Nicotinamide adenine dinucleotide phosphate + tdeACP c Cis-tetradec-7-enoyl-[acyl-carrier protein] (n-C14:1) + h2o c H2O H2O  (cytosol)

413. csn c+h c+h2o c→nh4 c+ura c, EC 3.5.4.1
   h c H+ + csn c Cytosine + h2o c H2O H2O -> ura c Uracil + nh4 c Ammonium  (cytosol)
   Genes: WP_014608735

414. chor c+nh4 c→anth c+h c+h2o c+pyr c, EC 4.1.3.27
   chor c Chorismate + nh4 c Ammonium -> anth c Anthranilate + h c H+ + pyr c Pyruvate + h2o c H2O H2O  (cytosol)

415. anth c+prpp c→ppi c+pran c, EC 2.4.2.18
   anth c Anthranilate + prpp c 5-Phospho-alpha-D-ribose 1-diphosphate -> pran c N-(5-Phospho-D-ribosyl)anthranilate + ppi c Diphosphate  (cytosol)
   Genes: WP_014621885 or WP_014621887

416. pran c→2cpr5p c, EC 5.3.1.24
   pran c N-(5-Phospho-D-ribosyl)anthranilate -> 2cpr5p c 1-(2-Carboxyphenylamino)-1-deoxy-D-ribulose 5-phosphate  (cytosol)
   Genes: WP_014608625

417. ahcys c+h c+mhpglu c→amet c+hpglu c
   ahcys c S-Adenosyl-L-homocysteine + h c H+ + mhpglu_c_5 Methyltetrahydropteroyltri L glutamate C25H36N8O12 -> hpglu_c_Tetrahydropteroyltri L glutamate C24H34N8O12 + amet c S-Adenosyl-L-methionine  (cytosol)
   Genes: WP_014621436

418. amet c+2cocdacp c→ahcys c+h c+cpocdacp c
   amet c S-Adenosyl-L-methionine + 2cocdacp c Cis Octadec 2 enoyl acyl carrier protein -> ahcys c S-Adenosyl-L-homocysteine + h c H+ + cpocdacp c Cyclopropanoyl octadecanoyl acyl carrier protein  (cytosol)
   Genes: WP_011680651

419. ahcys c+h2o c→ade c+rhcys c, EC 3.2.2.9
   ahcys c S-Adenosyl-L-homocysteine + h2o c H2O H2O -> ade c Adenine + rhcys c S-Ribosyl-L-homocysteine  (cytosol)
   Genes: WP_014621328

420. rhcys c→dhptd c+hcys L c, EC 4.4.1.21
   rhcys c S-Ribosyl-L-homocysteine -> hcys L c L-Homocysteine + dhptd c 4,5-dihydroxy-2,3-pentanedione  (cytosol)
   Genes: WP_002885585

421. hcys L c+mhpglu c→met L c+hpglu c, EC 2.1.1.14
   hcys L c L-Homocysteine + mhpglu_c_5 Methyltetrahydropteroyltri L glutamate C25H36N8O12 -> hpglu_c_Tetrahydropteroyltri L glutamate C24H34N8O12 + met L c L-Methionine  (cytosol)
   Genes: WP_014621436

422. atp c+h2o c+met L c→amet c+pi c+ppi c, EC 2.5.1.6
   met L c L-Methionine + atp c ATP C10H12N5O13P3 + h2o c H2O H2O -> pi c Phosphate + ppi c Diphosphate + amet c S-Adenosyl-L-methionine  (cytosol)
   Genes: WP_014621682

423. amet c+hcys L c→ahcys c+h c+met L c, EC 2.1.1.10
   hcys L c L-Homocysteine + amet c S-Adenosyl-L-methionine -> ahcys c S-Adenosyl-L-homocysteine + h c H+ + met L c L-Methionine  (cytosol)
   Genes: WP_014621931

424. fadh2 c+2.0h c+sufbcd 2fe2s2 c→fad c+sufbcd 4fe4s c
   sufbcd 2fe2s2 c SufBCD with two bound [2Fe-2S] clusters + 2 h c H+ + fadh2 c Flavin adenine dinucleotide reduced -> fad c Flavin adenine dinucleotide oxidized + sufbcd 4fe4s c SufBCD with bound [4Fe-4S] cluster  (cytosol)

425. h c+nadh c+pacald c⇌nad c+pea c
   h c H+ + nadh c Nicotinamide adenine dinucleotide - reduced + pacald c Phenylacetaldehyde <-> pea c Phenylethyl alcohol + nad c Nicotinamide adenine dinucleotide  (cytosol)
   Genes: WP_011681096

426. nad c+dhlam c→h c+nadh c+lpam c, EC 1.8.1.4
   dhlam_c_Dihydrolipoamide C8H17NOS2 + nad c Nicotinamide adenine dinucleotide -> h c H+ + nadh c Nicotinamide adenine dinucleotide - reduced + lpam_c_Lipoamide C8H15NOS2  (cytosol)
   Genes: WP_011227227 or WP_014621191 or WP_014608095

427. dad 2 c+h c+h2o c→din c+nh4 c, EC 3.5.4.4
   h c H+ + dad 2 c Deoxyadenosine + h2o c H2O H2O -> din c Deoxyinosine + nh4 c Ammonium  (cytosol)
   Genes: WP_011225786

428. atp c+nh4 c+uaaGgla c→adp c+h c+pi c+uaaGgtla c, EC 6.3.1.2
   uaaGgla c Undecaprenyl-diphospho-N-acetylmuramoyl-(N-acetylglucosamine)-L-alanyl-gamma-D-glutamyl-L-lysyl-D-alanyl-D-alanine + atp c ATP C10H12N5O13P3 + nh4 c Ammonium -> pi c Phosphate + adp c ADP C10H12N5O10P2 + h c H+ + uaaGgtla c Undecaprenyl-diphospho-N-acetylmuramoyl-(N-acetylglucosamine)-L-alanyl-D-isoglutaminyl-L-lysyl-D-alanyl-D-alanine  (cytosol)
   Genes: WP_011681641

429. h c+butacp c+malacp c→co2 c+3oxhacp c+acp c
   h c H+ + butacp c Butyryl acyl carrier protein + malacp_c_Malonyl acyl carrier protein -> 3oxhacp c 3 Oxohexanoyl acyl carrier protein + co2 c CO2 CO2 + acp c Acyl carrier Protein  (cytosol)
   Genes: WP_011680782

430. h c+orot5p c→co2 c+ump c, EC 4.1.1.23
   h c H+ + orot5p c Orotidine 5'-phosphate -> co2 c CO2 CO2 + ump c UMP C9H11N2O9P  (cytosol)
   Genes: WP_014621553

431. h2o c+ump c→pi c+uri c, EC 3.1.3.5
   h2o c H2O H2O + ump c UMP C9H11N2O9P -> pi c Phosphate + uri c Uridine  (cytosol)
   Genes: WP_082321149

432. pep c+skm5p c⇌3psme c+pi c, EC 2.5.1.19
   skm5p c Shikimate 5-phosphate + pep c Phosphoenolpyruvate <-> pi c Phosphate + 3psme c 5-O-(1-Carboxyvinyl)-3-phosphoshikimate  (cytosol)
   Genes: WP_014621370